One subsystem of m9-EX_fru_e10.0Context_Model (extrevaro/e-merlin), a genome-scale metabolic model of Escherichia coli str. K-12 substr. MG1655: 9 reactions and 22 genes.
The model file names no subsystems; reactions are grouped by the subsystem or pathway that their identifiers have in BiGG, VMH, KEGG or MetaCyc, so a group may be only a fragment of its pathway.

1. Acetate kinase, EC 2.7.2.1, 2.7.2.15
   Acetate + ATP C10H12N5O13P3 <=> Acetyl phosphate + ADP C10H12N5O10P2  (cytosol)
   Genes: purT or ackA or tdcD

2. Phosphotransacetylase, EC 2.3.1.8
   Acetyl-CoA + Phosphate <=> Acetyl phosphate + CoA  (cytosol)
   Genes: pta or eutD

3. Acetyl-CoA synthetase, EC 6.2.1.1
   Acetate + ATP C10H12N5O13P3 + CoA => Acetyl-CoA + AMP C10H12N5O7P + Diphosphate  (cytosol)
   Genes: acs

4. Acetaldehyde dehydrogenase (acetylating), EC 1.2.1.10
   Acetaldehyde + CoA + NAD+ <=> Acetyl-CoA + H+ + NADH  (cytosol)
   Genes: mhpF or adhE

5. Pyruvate synthase
   CoA + 2 Flavodoxin semi oxidized + Pyruvate <=> Acetyl-CoA + CO2 + 2 Flavodoxin reduced + H+  (cytosol)
   Genes: (fldA and ydbK) or (ydbK and fldB)

6. Alcohol dehydrogenase (ethanol), EC 1.1.1.1, 1.1.1.71
   Ethanol + NAD+ <=> Acetaldehyde + H+ + NADH  (cytosol)
   Genes: frmA or adhE or adhP

7. D-lactate dehydrogenase, EC 1.1.1.28
   D-Lactate + NAD+ <=> H+ + NADH + Pyruvate  (cytosol)
   Genes: ldhA or dld

8. Pyruvate formate lyase, EC 2.3.1.54
   CoA + Pyruvate => Acetyl-CoA + Formate  (cytosol)
   Genes: (pflA and pflB) or (pflA and tdcE) or (pflD and pflC) or (pflA and pflB and grcA)

9. Oxaloacetate decarboxylase, EC 1.1.1.38, 1.1.1.40, 4.1.1.3
   H+ + Oxaloacetate => CO2 + Pyruvate  (cytosol)
   Genes: eda

Subsystem: Pyruvate metabolism